Glycine, serine and threonine metabolism in Alistipes ihumii AP11
Subsystem of . (ModelSEED/MicrobiomeNotebooks), a genome-scale metabolic model of Alistipes ihumii AP11. It holds 16 reactions and 18 genes.
The model file names no subsystems; reactions are grouped by the subsystem or pathway that their identifiers have in BiGG, VMH, KEGG or MetaCyc, so a group may be only a fragment of its pathway.

1. ATP:L-aspartate 4-phosphotransferase, EC 2.7.2.4
   ATP + L-Aspartate ⇌ ADP + 4-Phospho-L-aspartate  (cytosol)
   Genes: BCGFLB_01075 or BCGFLB_02215 or BCGFLB_06915 or BCGFLB_09530

2. L-Aspartate-4-semialdehyde:NADP+ oxidoreductase (phosphorylating), EC 1.2.1.11
   NADPH + H+ + 4-Phospho-L-aspartate → NADP + Phosphate + L-Aspartate4-semialdehyde  (cytosol)
   Genes: BCGFLB_06970

3. L-Homoserine:NAD+ oxidoreductase, EC 1.1.1.3
   NAD + L-Homoserine ⇌ NADH + H+ + L-Aspartate4-semialdehyde  (cytosol)
   Genes: BCGFLB_01075

4. L-Homoserine:NADP+ oxidoreductase, EC 1.1.1.3
   NADP + L-Homoserine ⇌ NADPH + H+ + L-Aspartate4-semialdehyde  (cytosol)
   Genes: BCGFLB_01075

5. O-phospho-L-serine phosphohydrolase, EC 3.1.3.3
   H2O + phosphoserine → Phosphate + L-Serine  (cytosol)
   Genes: BCGFLB_05465 or BCGFLB_06590

6. 5,10-Methylenetetrahydrofolate:glycine hydroxymethyltransferase, EC 2.1.2.1
   H2O + Glycine + 5-10-Methylenetetrahydrofolate ⇌ L-Serine + Tetrahydrofolate  (cytosol)
   Genes: BCGFLB_02980

7. L-serine hydro-lyase [adding 1-C-(indol-3-yl)glycerol 3-phosphate; L-tryptophan and glyceraldehyde-3-phosphate-forming], EC 4.2.1.20
   L-Serine + Indoleglycerol phosphate → H2O + L-Tryptophan + Glyceraldehyde3-phosphate  (cytosol)

8. S-aminomethyldihydrolipoylprotein:(6S)-tetrahydrofolate aminomethyltransferase (ammonia-forming), EC 2.1.2.10
   Tetrahydrofolate + S-Aminomethyldihydrolipoylprotein → NH3 + 5-10-Methylenetetrahydrofolate + Dihydrolipolprotein  (cytosol)
   Genes: BCGFLB_09705 and BCGFLB_04845

9. dihydrolipoylprotein:NAD+ oxidoreductase, EC 1.8.1.4
   NAD + Dihydrolipolprotein ⇌ NADH + H+ + Lipoylprotein  (cytosol)
   Genes: BCGFLB_02895

10. glycine:lipoylprotein oxidoreductase (decarboxylating and acceptor-aminomethylating), EC 1.4.4.2
   Glycine + H+ + Lipoylprotein → CO2 + S-Aminomethyldihydrolipoylprotein  (cytosol)
   Genes: BCGFLB_10200

11. O-phospho-L-homoserine phosphate-lyase (adding water;L-threonine-forming), EC 4.2.3.1, 4.2.99.2
   H2O + O-Phospho-L-homoserine → Phosphate + L-Threonine  (cytosol)
   Genes: BCGFLB_01085

12. L-Threonine:NAD+ oxidoreductase, EC 1.1.1.103
   NAD + L-Threonine ⇌ NADH + H+ + L-2-Amino-acetoacetate  (cytosol)
   Genes: BCGFLB_10635

13. L-threonine ammonia-lyase (2-oxobutanoate-forming), EC 4.3.1.19
   L-Threonine → NH3 + 2-Oxobutyrate  (cytosol)

14. 3-Phospho-D-glycerate:NAD+ 2-oxidoreductase, EC 1.1.1.95
   NAD + 3-Phosphoglycerate ⇌ NADH + H+ + 3-Phosphonooxypyruvate  (cytosol)
   Genes: BCGFLB_02345

15. 3-Phosphoserine:2-oxoglutarate aminotransferase, EC 2.6.1.52
   2-Oxoglutarate + phosphoserine ⇌ L-Glutamate + 3-Phosphonooxypyruvate  (cytosol)
   Genes: BCGFLB_02350

16. Acetyl-CoA:glycine C-acetyltransferase, EC 2.3.1.29
   Acetyl-CoA + Glycine → CoA + L-2-Amino-acetoacetate  (cytosol)
   Genes: BCGFLB_03050 or BCGFLB_08980